AGORA2 Bacillus subtilis subsp subtilis str BAB 1: Tryptophan metabolism
Organism: Bacillus subtilis subsp subtilis str BAB 1
9 reactions and 10 genes.

1. Acetyl Coenzyme A C-Acetyltransferase, EC 2.3.1.9
   2 Acetyl-CoA ⇌ Acetoacetyl-CoA + CoA  (cytosol)
   Genes: I653_RS11500 or (I653_RS05420 or I653_RS15705) or (I653_RS15705 or I653_RS05420)
   Rhea 21039; KEGG R00238; MetaNetX MNXR95194

2. anthranilate synthase, EC 4.1.3.27
   chorismate + L-glutamine → anthranilate + L-glutamate + H+ + Pyruvate  (cytosol)
   Genes: I653_RS00440 and I653_RS10760
   MetaNetX MNXR32743

3. anthranilate phosphoribosyltransferase, EC 2.4.2.18
   anthranilate + 5-Phospho-alpha-D-ribose 1-diphosphate → Diphosphate + N-(5-Phospho-D-ribosyl)anthranilate  (cytosol)
   Genes: I653_RS10755
   MetaNetX MNXR68365

4. phosphoribosylanthranilate isomerase, EC 5.3.1.24
   N-(5-Phospho-D-ribosyl)anthranilate ⇌ 1-(2-Carboxyphenylamino)-1-deoxy-D-ribulose 5-phosphate  (cytosol)
   Genes: I653_RS10745
   MetaNetX MNXR4422

5. indole-3-glycerol-phosphate synthase, EC 4.1.1.48
   1-(2-Carboxyphenylamino)-1-deoxy-D-ribulose 5-phosphate + H+ → C-(3-Indolyl)-glycerol 3-phosphate + CO2 + H2O  (cytosol)
   Genes: I653_RS10750
   MetaNetX MNXR3091

6. tryptophan synthase (indoleglycerol phosphate), EC 4.2.1.20
   C-(3-Indolyl)-glycerol 3-phosphate + L-serine → Glyceraldehyde 3-phosphate + H2O + L-tryptophan  (cytosol)
   Genes: I653_RS10740 and I653_RS10735
   MetaNetX MNXR7565

7. (1S,2R)-1-C-(indol-3-yl)glycerol 3-phosphate, EC 4.2.1.20
   C-(3-Indolyl)-glycerol 3-phosphate ⇌ Glyceraldehyde 3-phosphate + Indole  (cytosol)
   Genes: I653_RS10735 and I653_RS10740
   MetaNetX MNXR9546

8. tryptophan synthase (indole), EC 4.2.1.122, 4.2.1.20
   Indole + L-serine → H2O + L-tryptophan  (cytosol)
   Genes: I653_RS10740 and I653_RS10735

9. anthranilate synthase 2, EC 4.1.3.27
   chorismate + Ammonium → anthranilate + H2O + H+ + Pyruvate  (cytosol)
   Genes: I653_RS10760 and I653_RS00440
   MetaNetX MNXR81688